Pyrimidine catabolism in Bifidobacterium breve NCFB 2258
Subsystem of AGORA2 Bifidobacterium breve NCFB 2258, a genome-scale metabolic model of Bifidobacterium breve NCFB 2258, version 2.01. It holds 5 reactions and 3 genes.

1. Cytosine Deaminase, EC 3.5.4.1
   cytosine + Water + proton => Ammonium + uracil  (cytosol)
   Genes: B2258_RS06685

2. Cytidine Deaminase, EC 3.5.4.5
   Cytidine + Water + proton => Ammonium + Uridine  (cytosol)
   Genes: B2258_RS04300

3. Deoxycytidine Deaminase, EC 3.5.4.5
   Deoxycytidine + Water + proton => Deoxyuridine + Ammonium  (cytosol)
   Genes: B2258_RS04300

4. DUTP Diphosphatase, EC 3.6.1.-, 3.6.1.23, 3.6.1.9
   dUTP + Water => dUMP + proton + Diphosphate  (cytosol)
   Genes: B2258_RS05670

5. 5-Methylcytosine aminohydrolase, EC 3.5.4.1
   5-Methylcytosine + Water + proton => Ammonium + Thymine  (cytosol)
   Genes: B2258_RS06685

Genes: B2258_RS06685, B2258_RS04300, B2258_RS05670